Iron uptake and metabolism in an organism or community that the file does not name
Subsystem of CL_bin_1_pep (JianfengLiu1/Biohydrogen_GEMs_iMeta), a genome-scale metabolic model of an organism or community that the file does not name. It holds 8 reactions and 1 gene.
The model file names no subsystems; reactions are grouped by the subsystem or pathway that their identifiers have in BiGG, VMH, KEGG or MetaCyc, so a group may be only a fragment of its pathway.

1. L Aspartate 3 hydroxylase (ASP3H)
   2-Oxoglutarate + L-Aspartate + O2 → Erythro 3 HydroxyL aspartate + CO2 + Succinate  (cytosol)

2. Ferribactin synthase  P putida specific (FBACS)
   L-2,4-Diaminobutanoate + Erythro 3 HydroxyL aspartate + L-Aspartate + Glycine + N5 hydroxyL ornithine + Ornithine + L-Serine + H+ → Ferribactin Pputida KT2440 specific + 6 H2O  (cytosol)

3. Carboxymycobactin Fe loading reaction  spontaneous (CMCBTFexs)
   Carboxymycobactin T (R=8 carbon, final carbon is carboxyl group) + Iron (Fe3+) → Iron(III) chelated carboxymycobactin T (R=8 carbon, final carbon is carboxyl group)  (extracellular space)
   Genes: none (spontaneous)

4. L ornithine 5 monooxygenase (ORN5O)
   NADH + O2 + Ornithine → H2O + N5 hydroxyL ornithine + NAD+  (cytosol)

5. Pyoverdine maduration I (PYOVDM1)
   Ferribactin Pputida KT2440 specific → Pyoverdine precursor I  (periplasm)

6. Pyoverdine maduration 2 (PYOVDM2)
   Pyoverdine precursor I → Pyoverdine P putida specific  (periplasm)

7. Pyoverdine export system (PYOVD2tex)
   ATP [cytosol] + H2O [cytosol] + Pyoverdine P putida specific [periplasm] → ADP [cytosol] + H+ [cytosol] + Phosphate [cytosol] + Pyoverdine P putida specific [extracellular space]
   Genes: CL_bin_1_GM001810

8. Ferripyoverdine complex formation  P putida KT2440 specific (FE3PYOVDL2)
   Iron (Fe3+) + Pyoverdine P putida specific ⇌ Ferrypyoverdine P putida KT2440 specific  (extracellular space)
   Genes: none (spontaneous)